One subsystem of 1284686.3 (emmamglass/ProbioticsAndWomensHealth), a genome-scale metabolic model of Anaerococcus lactolyticus S7-1-13: 11 reactions and 3 genes.
The model file names no subsystems; reactions are grouped by the subsystem or pathway that their identifiers have in BiGG, VMH, KEGG or MetaCyc, so a group may be only a fragment of its pathway.
Gene identifiers with a prefix, such as sper:EW093_07135, appear to be sequence matches in KEGG and can belong to other species.

reaction | equation | compartment | EC | gene rule | PMID
rxn11714 | (5Z,8Z,11Z,14Z,17Z)-Icosapentaenoyl-CoA + H2O => Eicosapentaenoic acid + CoA + H+ | cytosol | 3.1.2.2 | sper:EW093_07135 | -
rxn11717 | 8,11,14-Icosatrienoyl-CoA + H2O => 8,11,14-Icosatrienoate + CoA + H+ | cytosol | 3.1.2.2 | sper:EW093_07135 | -
Arachidoyl-Coa Hydrolase | Icosanoyl-CoA + H2O => Arachidic acid + CoA + H+ | cytosol | 3.1.2.2 | sper:EW093_07135 | -
Oleoyl-CoA hydrolase | Oleoyl-CoA + H2O => Oleate + CoA + H+ | cytosol | 3.1.2.-, 3.1.2.2 | sper:EW093_07135 | -
rxn11713 | alpha-Linolenoyl-CoA + H2O => Linolenate + CoA + H+ | cytosol | 3.1.2.2 | sper:EW093_07135 | -
Stearoyl-CoA hydrolase | strcoa + H2O => ocdca + CoA + H+ | cytosol | 3.1.2.2 | sper:EW093_07135 | -
rxn11715 | (4Z,7Z,10Z,13Z,16Z,19Z)-Docosahexaenoyl-CoA + H2O => Docosahexaenoic acid + CoA + H+ | cytosol | 3.1.2.2 | sper:EW093_07135 | -
LINOLEOYL-RXN | Linoleoyl-CoA + H2O => Linoleate + CoA + H+ | cytosol | 3.1.2.-, 3.1.2.2 | sper:EW093_07135 | -
rxn11716 | gamma-Linolenoyl-CoA + H2O => Gamolenic acid + CoA + H+ | cytosol | 3.1.2.2 | sper:EW093_07135 | -
R08183 | Arachidonyl-CoA + H2O => Arachidonate + CoA + H+ | cytosol | 3.1.2.2 | sper:EW093_07135 | -
rxn07573 | 3-Oxostearoyl-CoA + NADPH + H+ <=> 3-Hydroxystearoyl-CoA + NADP | cytosol | 1.1.1.- | rum:CK1_08630 or apr:Apre_0544 | -

Subsystem: Biosynthesis of unsaturated fatty acids